# Microbial metabolism in diverse environments - Streptococcus equi subsp. zooepidemicus MGCS10565
KEGG pathway sez01120
Organism: Streptococcus equi subsp. zooepidemicus MGCS10565 (Prokaryotes > Bacteria > Bacilli > Streptococcus)
Projected from a reference pathway through KEGG orthologs, so not all of it need apply to this organism.
Class: Pathway map

[Pentose phosphate pathway, non-oxidative phase, fructose-6P => ribose-5P (module M00007, complete in this genome)]
1) D-Fructose 6-phosphate + D-Glyceraldehyde 3-phosphate <=> D-Erythrose 4-phosphate + D-Xylulose 5-phosphate (R01067, EC 2.2.1.1). Catalysed by transketolase: tkt (Sez_1600).
2) D-Erythrose 4-phosphate + D-Fructose 6-phosphate <=> Sedoheptulose 7-phosphate + D-Glyceraldehyde 3-phosphate. Sedoheptulose 7-phosphate + D-Glyceraldehyde 3-phosphate <=> D-Erythrose 4-phosphate + D-Fructose 6-phosphate (R08575, EC 2.2.1.2). Catalysed by transaldolase: tal (Sez_1602), fsa (Sez_1807).
3) Sedoheptulose 7-phosphate + D-Glyceraldehyde 3-phosphate <=> D-Ribose 5-phosphate + D-Xylulose 5-phosphate (R01641, EC 2.2.1.1). Catalysed by transketolase: tkt.
4) D-Xylulose 5-phosphate <=> D-Ribulose 5-phosphate. D-Ribulose 5-phosphate <=> D-Xylulose 5-phosphate (R01529, EC 5.1.3.1). Catalysed by ribulose-phosphate 3-epimerase: cbbE (Sez_0260).
5) D-Ribulose 5-phosphate <=> D-Ribose 5-phosphate. D-Ribose 5-phosphate <=> D-Ribulose 5-phosphate (R01056, EC 5.3.1.6). Catalysed by ribose 5-phosphate isomerase A: rpiA (Sez_1165).

[Ascorbate degradation, ascorbate => D-xylulose-5P (module M00550, complete in this genome)]
1) Ascorbate <=> L-Ascorbate 6-phosphate. Protein N(pi)-phospho-L-histidine + Ascorbate <=> Protein histidine + L-Ascorbate 6-phosphate (R07671, EC 2.7.1.194). Catalysed by ascorbate PTS system EIIA or EIIAB component: Sez_0126, sgaC (Sez_0170); ascorbate PTS system EIIB component: Sez_0127, sgaB (Sez_0169); ascorbate PTS system EIIC component: sgaT (Sez_0128), sgaT (Sez_0168).
2) L-Ascorbate 6-phosphate <=> 3-Dehydro-L-gulonate 6-phosphate. L-Ascorbate 6-phosphate + H2O <=> 3-Dehydro-L-gulonate 6-phosphate (R07677, EC 3.1.1.-). Catalysed by L-ascorbate 6-phosphate lactonase: sgaG (Sez_0175).
3) 3-Dehydro-L-gulonate 6-phosphate <=> L-Xylulose 5-phosphate. 3-Dehydro-L-gulonate 6-phosphate + H+ <=> L-Xylulose 5-phosphate + CO2 (R07125, EC 4.1.1.85). Catalysed by 3-dehydro-L-gulonate-6-phosphate decarboxylase: sgaH (Sez_0171).
4) L-Xylulose 5-phosphate <=> L-Ribulose 5-phosphate. L-Ribulose 5-phosphate <=> L-Xylulose 5-phosphate (R03244, EC 5.1.3.22). Catalysed by L-ribulose-5-phosphate 3-epimerase: sgaU (Sez_0172).
5) L-Ribulose 5-phosphate <=> D-Xylulose 5-phosphate (R05850, EC 5.1.3.4). Catalysed by L-ribulose-5-phosphate 4-epimerase: sgaE (Sez_0173).

[Reductive pentose phosphate cycle (Calvin cycle) (module M00165, partly present)]
1) CO2 + D-Ribulose 1,5-bisphosphate <=> 3-Phospho-D-glycerate. Reaction R00024. No gene is listed for this step.
2) 3-Phospho-D-glycerate <=> 3-Phospho-D-glyceroyl phosphate. ATP + 3-Phospho-D-glycerate <=> ADP + 3-Phospho-D-glyceroyl phosphate (R01512, EC 2.7.2.3). Catalysed by phosphoglycerate kinase: pgk (Sez_0272).
3) 3-Phospho-D-glyceroyl phosphate <=> D-Glyceraldehyde 3-phosphate. D-Glyceraldehyde 3-phosphate + Orthophosphate + NAD+ <=> 3-Phospho-D-glyceroyl phosphate + NADH + H+ (R01061, EC 1.2.1.12). Catalysed by glyceraldehyde 3-phosphate dehydrogenase (phosphorylating): Sez_0270.
4) D-Glyceraldehyde 3-phosphate <=> Glycerone phosphate (R01015, EC 5.3.1.1). Catalysed by triosephosphate isomerase (TIM): tpiA (Sez_1321).
5) D-Glyceraldehyde 3-phosphate + Glycerone phosphate <=> D-Fructose 1,6-bisphosphate. D-Fructose 1,6-bisphosphate <=> Glycerone phosphate + D-Glyceraldehyde 3-phosphate (R01068, EC 4.1.2.13). Catalysed by fructose-bisphosphate aldolase, class II: fba (Sez_1717).
6) D-Fructose 1,6-bisphosphate <=> D-Fructose 6-phosphate. Reaction R00762. No gene is listed for this step.
7) D-Fructose 6-phosphate + D-Glyceraldehyde 3-phosphate <=> D-Erythrose 4-phosphate + D-Xylulose 5-phosphate. Reaction R01067 (tkt), as in step 1 of module M00007.
8) D-Erythrose 4-phosphate + Glycerone phosphate <=> Sedoheptulose 1,7-bisphosphate. Sedoheptulose 1,7-bisphosphate <=> Glycerone phosphate + D-Erythrose 4-phosphate (R01829, EC 4.1.2.13). Catalysed by fructose-bisphosphate aldolase, class II: fba.
9) From the product of step 7: D-Erythrose 4-phosphate + D-Fructose 6-phosphate <=> Sedoheptulose 7-phosphate + D-Glyceraldehyde 3-phosphate. Reaction R08575 (tal, fsa), as in step 2 of module M00007.
10) From the product of step 8: Sedoheptulose 1,7-bisphosphate <=> Sedoheptulose 7-phosphate. Reaction R01845. No gene is listed for this step.
11) Sedoheptulose 7-phosphate + D-Glyceraldehyde 3-phosphate <=> D-Ribose 5-phosphate + D-Xylulose 5-phosphate. Reaction R01641 (tkt), as in step 3 of module M00007.
12) D-Ribose 5-phosphate <=> D-Ribulose 5-phosphate. Reaction R01056 (rpiA), as in step 5 of module M00007.
13) From the product of step 11: D-Xylulose 5-phosphate <=> D-Ribulose 5-phosphate. Reaction R01529 (cbbE), as in step 4 of module M00007.
14) D-Ribulose 5-phosphate <=> D-Ribulose 1,5-bisphosphate. Reaction R01523. No gene is listed for this step.

[Pentose phosphate pathway (Pentose phosphate cycle) (module M00004, partly present)]
1) beta-D-Glucose 6-phosphate <=> D-Glucono-1,5-lactone 6-phosphate. Reaction R02736 or R10907. No gene is listed for this step.
2) D-Glucono-1,5-lactone 6-phosphate <=> 6-Phospho-D-gluconate. Reaction R02035. No gene is listed for this step.
3) 6-Phospho-D-gluconate <=> D-Ribulose 5-phosphate. Reaction R01528 or R10221. No gene is listed for this step.
4) D-Ribulose 5-phosphate <=> D-Xylulose 5-phosphate. Reaction R01529 (cbbE), as in step 4 of module M00007.
5) From the product of step 3: D-Ribulose 5-phosphate <=> D-Ribose 5-phosphate. Reaction R01056 (rpiA), as in step 5 of module M00007.
6) D-Ribose 5-phosphate + D-Xylulose 5-phosphate <=> Sedoheptulose 7-phosphate + D-Glyceraldehyde 3-phosphate. Reaction R01641 (tkt), as in step 3 of module M00007.
7) Sedoheptulose 7-phosphate + D-Glyceraldehyde 3-phosphate <=> D-Erythrose 4-phosphate + D-Fructose 6-phosphate. Reaction R08575 (tal, fsa), as in step 2 of module M00007.
8) D-Erythrose 4-phosphate + D-Xylulose 5-phosphate <=> D-Fructose 6-phosphate + D-Glyceraldehyde 3-phosphate. Reaction R01067 (tkt), as in step 1 of module M00007.
9) D-Fructose 6-phosphate <=> alpha-D-Glucose 6-phosphate. alpha-D-Glucose 6-phosphate <=> D-Fructose 6-phosphate (R13199, EC 5.3.1.9). Catalysed by glucose-6-phosphate isomerase: gpi (Sez_0203).
10) alpha-D-Glucose 6-phosphate <=> beta-D-Glucose 6-phosphate (R02739, EC 5.3.1.9). Catalysed by glucose-6-phosphate isomerase: gpi.

[Semi-phosphorylative Entner-Doudoroff pathway, gluconate => glycerate-3P (module M00308, partly present)]
1) D-Gluconic acid <=> 2-Dehydro-3-deoxy-D-gluconate. Reaction R01538. No gene is listed for this step.
2) 2-Dehydro-3-deoxy-D-gluconate <=> 2-Dehydro-3-deoxy-6-phospho-D-gluconate. ATP + 2-Dehydro-3-deoxy-D-gluconate <=> ADP + 2-Dehydro-3-deoxy-6-phospho-D-gluconate (R01541, EC 2.7.1.45). Catalysed by 2-dehydro-3-deoxygluconokinase: Sez_0685, kdgK (Sez_1301).
3) 2-Dehydro-3-deoxy-6-phospho-D-gluconate <=> D-Glyceraldehyde 3-phosphate + Pyruvate (R05605, EC 4.1.2.14). Catalysed by 2-dehydro-3-deoxyphosphogluconate aldolase / (4S)-4-hydroxy-2-oxoglutarate aldolase: kdgA (Sez_0688), kdgA (Sez_1300).
4) D-Glyceraldehyde 3-phosphate <=> 3-Phospho-D-glyceroyl phosphate. Reaction R01061 (Sez_0270), as in step 3 of module M00165.
5) 3-Phospho-D-glyceroyl phosphate <=> 3-Phospho-D-glycerate. Reaction R01512 (pgk), as in step 2 of module M00165.

[Further reactions]
  Acetyl-CoA <=> Malonyl-CoA. ATP + Acetyl-CoA + HCO3- <=> ADP + Orthophosphate + Malonyl-CoA (R00742, EC 6.4.1.2). Catalysed by acetyl-CoA carboxylase carboxyl transferase subunit alpha: accA (Sez_0417); acetyl-CoA carboxylase carboxyl transferase subunit beta: accD (Sez_0416); acetyl-CoA carboxylase biotin carboxyl carrier protein: accB (Sez_0412).
  Acetoacetyl-CoA <=> Acetyl-CoA. 2 Acetyl-CoA <=> CoA + Acetoacetyl-CoA (R00238, EC 2.3.1.9). Catalysed by acetyl-CoA C-acetyltransferase: Sez_1399, phaA (Sez_1437).
  2-Hydroxymuconate <=> gamma-Oxalocrotonate (R03966, EC 5.3.2.6). Catalysed by 4-oxalocrotonate tautomerase: Sez_1033.
  Acetaldehyde <=> Acetyl-CoA. Acetaldehyde + CoA + NAD+ <=> Acetyl-CoA + NADH + H+ (R00228, EC 1.2.1.10). Catalysed by acetaldehyde dehydrogenase / alcohol dehydrogenase: adh2 (Sez_0043).
  2-Hydroxy-5-methyl-cis,cis-muconate <=> 2-Oxo-5-methyl-cis-muconate (R05389, EC 5.3.2.6). Catalysed by 4-oxalocrotonate tautomerase: Sez_1033.
  Phosphoenolpyruvate <=> Oxaloacetate. Orthophosphate + Oxaloacetate <=> H2O + Phosphoenolpyruvate + CO2 (R00345, EC 4.1.1.31). Catalysed by phosphoenolpyruvate carboxylase: ppc (Sez_0714).
  2-Oxoglutarate <=> L-Glutamate. L-Glutamate + NADP+ + H2O <=> 2-Oxoglutarate + Ammonia + NADPH + H+ (R00248, EC 1.4.1.4). Catalysed by glutamate dehydrogenase (NADP+): gdh (Sez_1090).
  Glycine <=> L-Serine. 5,10-Methylenetetrahydrofolate + Glycine + H2O <=> Tetrahydrofolate + L-Serine (R00945, EC 2.1.2.1). Catalysed by glycine hydroxymethyltransferase: glyA (Sez_1026).
  2-Phospho-D-glycerate <=> Phosphoenolpyruvate. 2-Phospho-D-glycerate <=> Phosphoenolpyruvate + H2O (R00658, EC 4.2.1.11). Catalysed by enolase 1/2/3: eno (Sez_0774).
  Acetate <=> Acetyl phosphate. ATP + Acetate <=> ADP + Acetyl phosphate (R00315, EC 2.7.2.1). Catalysed by acetate kinase: ackA (Sez_0124).
  Formate + Tetrahydrofolate <=> 10-Formyltetrahydrofolate. Tetrahydrofolate + Formate + ATP <=> ADP + Orthophosphate + 10-Formyltetrahydrofolate (R00943, EC 6.3.4.3). Catalysed by formate--tetrahydrofolate ligase: fhs1 (Sez_0945).
  10-Formyltetrahydrofolate <=> 5,10-Methenyltetrahydrofolate. 5,10-Methenyltetrahydrofolate + H2O <=> 10-Formyltetrahydrofolate + H+ (R01655, EC 3.5.4.9). Catalysed by methylenetetrahydrofolate dehydrogenase (NADP+) / methenyltetrahydrofolate cyclohydrolase: folD (Sez_0614).
  5,10-Methenyltetrahydrofolate <=> 5,10-Methylenetetrahydrofolate. 5,10-Methylenetetrahydrofolate + NADP+ <=> 5,10-Methenyltetrahydrofolate + NADPH (R01220, EC 1.5.1.5). Catalysed by methylenetetrahydrofolate dehydrogenase (NADP+) / methenyltetrahydrofolate cyclohydrolase: folD.
  L-Aspartate <=> 4-Phospho-L-aspartate. ATP + L-Aspartate <=> ADP + 4-Phospho-L-aspartate (R00480, EC 2.7.2.4). Catalysed by aspartate kinase: Sez_1731.
  4-Phospho-L-aspartate <=> L-Aspartate 4-semialdehyde. L-Aspartate 4-semialdehyde + Orthophosphate + NADP+ <=> 4-Phospho-L-aspartate + NADPH + H+ (R02291, EC 1.2.1.11). Catalysed by aspartate-semialdehyde dehydrogenase: asd (Sez_0948).
  D-Galacturonate <=> D-Tagaturonate (R01983, EC 5.3.1.12). Catalysed by glucuronate isomerase: Sez_0689.
  D-Fructose 6-phosphate <=> D-Fructose 1,6-bisphosphate. ATP + D-Fructose 6-phosphate <=> ADP + D-Fructose 1,6-bisphosphate (R00756, EC 2.7.1.11). Catalysed by 6-phosphofructokinase 1: pfkA (Sez_0881).
  Pyruvate <=> Phosphoenolpyruvate. ATP + Pyruvate <=> ADP + Phosphoenolpyruvate (R00200, EC 2.7.1.40). Catalysed by pyruvate kinase: pyk (Sez_0882).
  Pyruvate <=> Acetyl-CoA. Pyruvate + CoA + NAD+ <=> Acetyl-CoA + CO2 + NADH + H+ (R00209, EC 1.2.1.104). Catalysed by pyruvate dehydrogenase E1 component subunit alpha: pdhA (Sez_1222); pyruvate dehydrogenase E1 component subunit beta: pdhB (Sez_1221); dihydrolipoyl dehydrogenase: lpdA (Sez_1219); pyruvate dehydrogenase E2 component (dihydrolipoyllysine-residue acetyltransferase): acoC (Sez_1220).
  Pyruvate <=> Acetyl-CoA. Acetyl-CoA + Formate <=> CoA + Pyruvate (R00212, EC 2.3.1.54). Catalysed by formate C-acetyltransferase: pfl (Sez_0326).
  2-Oxoglutarate <=> Succinyl-CoA. 2-Oxoglutarate + CoA + NAD+ <=> Succinyl-CoA + CO2 + NADH + H+ (R08549, EC 1.2.1.105). Catalysed by dihydrolipoyl dehydrogenase: lpdA.
  D-Glyceraldehyde 3-phosphate <=> 3-Phospho-D-glycerate. D-Glyceraldehyde 3-phosphate + NADP+ + H2O <=> 3-Phospho-D-glycerate + NADPH + H+ (R01058, EC 1.2.1.9). Catalysed by glyceraldehyde-3-phosphate dehydrogenase (NADP+): gapN (Sez_0766).
  D-Ribose 5-phosphate <=> 5-Phospho-alpha-D-ribose 1-diphosphate. ATP + D-Ribose 5-phosphate <=> AMP + 5-Phospho-alpha-D-ribose 1-diphosphate (R01049, EC 2.7.6.1). Catalysed by ribose-phosphate pyrophosphokinase: prs (Sez_0019), prs (Sez_1047).
  Glutaconyl-1-CoA <=> Crotonoyl-CoA. Glutaconyl-1-CoA <=> Crotonoyl-CoA + CO2 (R03028, EC 1.3.8.6, 7.2.4.5). Catalysed by carboxybiotin decarboxylase: oadB (Sez_0992); glutaconyl-CoA/methylmalonyl-CoA decarboxylase subunit gamma: bcc (Sez_0991).
  L-Serine <=> O-Acetyl-L-serine. L-Serine + Acetyl-CoA <=> O-Acetyl-L-serine + CoA (R00586, EC 2.3.1.30). Catalysed by serine O-acetyltransferase: cysE (Sez_1755).
  Hydrogen sulfide + O-Acetyl-L-serine <=> Acetate + L-Cysteine. O-Acetyl-L-serine + Hydrogen sulfide <=> L-Cysteine + Acetate (R00897, EC 2.5.1.47). Catalysed by cysteine synthase: cysK (Sez_1549).
  L-Serine <=> 5,10-Methylenetetrahydromethanopterin. L-Serine + 5,6,7,8-Tetrahydromethanopterin <=> 5,10-Methylenetetrahydromethanopterin + Glycine + H2O (R09099, EC 2.1.2.1). Catalysed by glycine hydroxymethyltransferase: glyA.
  2-Phospho-D-glycerate <=> 3-Phospho-D-glycerate (R01518, EC 5.4.2.11). Catalysed by 2,3-bisphosphoglycerate-dependent phosphoglycerate mutase: gpmA (Sez_0635), Sez_1804.
  alpha-D-Glucose 6-phosphate <=> beta-D-Fructose 6-phosphate (R02740, EC 5.3.1.9). Catalysed by glucose-6-phosphate isomerase: gpi.
  Ammonia <=> L-Glutamine. ATP + L-Glutamate + Ammonia <=> ADP + Orthophosphate + L-Glutamine (R00253, EC 6.3.1.2). Catalysed by glutamine synthetase: glnA (Sez_0278).
  Acrylic acid <=> Acrylamide. Acrylic acid + Ammonia <=> Acrylamide + H2O (R05551, EC 3.5.1.4). Catalysed by amidase: Sez_1156.
  3'-Phosphoadenylyl sulfate <=> Adenylyl sulfate. 3'-Phosphoadenylyl sulfate + H2O <=> Adenylyl sulfate + Orthophosphate (R00508, EC 3.1.3.7). Catalysed by bifunctional oligoribonuclease and PAP phosphatase NrnA: Sez_0747.
  Carbamoyl phosphate <=> Ammonia + CO2. ATP + Ammonia + HCO3- <=> ADP + Carbamoyl phosphate + H2O (R00150, EC 2.7.2.2). Catalysed by carbamate kinase: arcC (Sez_0573).
  D-Glucose 1-phosphate <=> UDP-glucose. UTP + D-Glucose 1-phosphate <=> Diphosphate + UDP-glucose (R00289, EC 2.7.7.9). Catalysed by UTP--glucose-1-phosphate uridylyltransferase: hasC.1 (Sez_0201), hasC.2 (Sez_0216).
  UDP-glucose <=> UDP-glucuronate. UDP-glucose + H2O + 2 NAD+ <=> UDP-glucuronate + 2 NADH + 2 H+ (R00286, EC 1.1.1.22). Catalysed by UDPglucose 6-dehydrogenase: hasB (Sez_0200).
  Ethanol <=> Acetaldehyde. Ethanol + NAD+ <=> Acetaldehyde + NADH + H+ (R00754, EC 1.1.1.1). Catalysed by acetaldehyde dehydrogenase / alcohol dehydrogenase: adh2; alcohol dehydrogenase, propanol-preferring: adhA (Sez_0046).
  D-Fructose 1-phosphate <=> Glycerone phosphate. D-Fructose 1-phosphate <=> Glycerone phosphate + D-Glyceraldehyde (R02568, EC 4.1.2.13). Catalysed by fructose-bisphosphate aldolase, class II: fba.
  alpha-D-Glucose <=> beta-D-Glucose (R01602, EC 5.1.3.3). Catalysed by aldose 1-epimerase: galM (Sez_1744).
  beta-D-Glucose <=> beta-D-Glucose 6-phosphate. ATP + beta-D-Glucose <=> ADP + beta-D-Glucose 6-phosphate (R01600, EC 2.7.1.2). Catalysed by glucokinase: glcK (Sez_0587).
  alpha-D-Glucose <=> alpha-D-Glucose 6-phosphate. ATP + alpha-D-Glucose <=> ADP + alpha-D-Glucose 6-phosphate (R01786, EC 2.7.1.2). Catalysed by glucokinase: glcK.
  D-Glucose 1-phosphate <=> alpha-D-Glucose 6-phosphate (R00959, EC 5.4.2.2). Catalysed by phosphoglucomutase: Sez_0613, pgmA (Sez_0941).
  Butanal <=> Butanoyl-CoA. Butanal + CoA + NAD+ <=> Butanoyl-CoA + NADH + H+ (R01172, EC 1.2.1.10). Catalysed by acetaldehyde dehydrogenase / alcohol dehydrogenase: adh2.
  Benzoyl phosphate <=> Benzoate. Benzoyl phosphate + H2O <=> Benzoate + Orthophosphate (R01421, EC 3.6.1.7). Catalysed by acylphosphatase: Sez_1653.
  D-Glucuronate <=> D-Fructuronate (R01482, EC 5.3.1.12). Catalysed by glucuronate isomerase: Sez_0689.
  L-Homoserine <=> O-Phospho-L-homoserine. ATP + L-Homoserine <=> ADP + O-Phospho-L-homoserine (R01771, EC 2.7.1.39). Catalysed by homoserine kinase: thrB (Sez_1066).
  O-Phospho-L-homoserine <=> L-Threonine. O-Phospho-L-homoserine + H2O <=> L-Threonine + Orthophosphate (R01466, EC 4.2.3.1). Catalysed by threonine synthase: thnsl (Sez_0052).
  L-Homoserine <=> L-Aspartate 4-semialdehyde. L-Homoserine + NAD+ <=> L-Aspartate 4-semialdehyde + NADH + H+ (R01773, EC 1.1.1.3). Catalysed by homoserine dehydrogenase: hom (Sez_1067).
  L-Homoserine <=> L-Aspartate 4-semialdehyde. L-Homoserine + NADP+ <=> L-Aspartate 4-semialdehyde + NADPH + H+ (R01775, EC 1.1.1.3). Catalysed by homoserine dehydrogenase: hom.
  (S)-Lactate <=> Pyruvate. (S)-Lactate + NAD+ <=> Pyruvate + NADH + H+ (R00703, EC 1.1.1.27). Catalysed by L-lactate dehydrogenase: ldh (Sez_1022).
  N-Succinyl-LL-2,6-diaminoheptanedioate <=> LL-2,6-Diaminoheptanedioate. N-Succinyl-LL-2,6-diaminoheptanedioate + H2O <=> Succinate + LL-2,6-Diaminoheptanedioate (R02734, EC 3.5.1.18). Catalysed by succinyl-diaminopimelate desuccinylase: Sez_0572, Sez_1678.
  D-Fructose <=> D-Fructose 1-phosphate. Protein N(pi)-phospho-L-histidine + D-Fructose <=> Protein histidine + D-Fructose 1-phosphate (R03232, EC 2.7.1.202). Catalysed by fructose PTS system EIIBC or EIIC component: fruA (Sez_1104).
  trans-3-Chloro-2-propene-1-ol <=> trans-3-Chloroallyl aldehyde. trans-3-Chloro-2-propene-1-ol + NAD+ <=> trans-3-Chloroallyl aldehyde + NADH + H+ (R05233, EC 1.1.1.1). Catalysed by acetaldehyde dehydrogenase / alcohol dehydrogenase: adh2; alcohol dehydrogenase, propanol-preferring: adhA.
  cis-3-Chloro-2-propene-1-ol <=> cis-3-Chloroallyl aldehyde. cis-3-Chloro-2-propene-1-ol + NAD+ <=> cis-3-Chloroallyl aldehyde + NADH + H+ (R05234, EC 1.1.1.1). Catalysed by acetaldehyde dehydrogenase / alcohol dehydrogenase: adh2; alcohol dehydrogenase, propanol-preferring: adhA.
  D-Mannonate <=> 2-Dehydro-3-deoxy-D-gluconate. D-Mannonate <=> 2-Dehydro-3-deoxy-D-gluconate + H2O (R05606, EC 4.2.1.8). Catalysed by mannonate dehydratase: Sez_0690.
  1-Hydroxymethylnaphthalene <=> 1-Naphthaldehyde. 1-Hydroxymethylnaphthalene + NAD+ <=> 1-Naphthaldehyde + NADH + H+ (R06917, EC 1.1.1.1). Catalysed by acetaldehyde dehydrogenase / alcohol dehydrogenase: adh2; alcohol dehydrogenase, propanol-preferring: adhA.
  (2-Naphthyl)methanol <=> 2-Naphthaldehyde. (2-Naphthyl)methanol + NAD+ <=> 2-Naphthaldehyde + NADH + H+ (R06927, EC 1.1.1.1). Catalysed by acetaldehyde dehydrogenase / alcohol dehydrogenase: adh2; alcohol dehydrogenase, propanol-preferring: adhA.
  2-Phenylacetamide <=> Phenylacetic acid. 2-Phenylacetamide + H2O <=> Phenylacetic acid + Ammonia (R02540, EC 3.5.1.4). Catalysed by amidase: Sez_1156.
  3-Hydroxy-5-oxohexanoate <=> 3-Hydroxy-5-oxohexanoyl-CoA. 3-Hydroxy-5-oxohexanoate + Acetyl-CoA <=> 3-Hydroxy-5-oxohexanoyl-CoA + Acetate (R07832, EC 2.8.3.8). Catalysed by acetate CoA/acetoacetate CoA-transferase alpha subunit: Sez_1436; acetate CoA/acetoacetate CoA-transferase beta subunit: Sez_1435.
  Benzamide <=> Benzoate. Benzamide + H2O <=> Benzoate + Ammonia (R05590, EC 3.5.1.4). Catalysed by amidase: Sez_1156.
  scyllo-Inositol <=> 2,4,6/3,5-Pentahydroxycyclohexanone. scyllo-Inositol + NADP+ <=> 2,4,6/3,5-Pentahydroxycyclohexanone + NADPH + H+ (R09954, EC 1.1.1.-). Catalysed by scyllo-inositol 2-dehydrogenase (NADP+): Sez_1476.

[Modules complete in this genome]
  Pentose phosphate pathway, non-oxidative phase, fructose-6P => ribose-5P (M00007)
  Ascorbate degradation, ascorbate => D-xylulose-5P (M00550)
